One subsystem of Path2Models BMID000000141910, a genome-scale metabolic model of Streptococcus mutans serotype c (strain NN2025): 18 reactions and 26 genes.
The model assigns no subsystems; reactions are grouped by the KEGG pathway of their KEGG reaction, so a group may be only a fragment of its pathway. Arrows are two-way because the pipeline did not curate directions.

1. UDP-N-acetylmuramoyl-L-alanyl-D-glutamyl-meso-2,6-diaminoheptanedioate:D-alanyl-D-alanine ligase(ADP-forming), EC 6.3.2.10, 6.3.2.15
   H(+) + UDP-N-acetylmuramoyl-L-alanyl-D-glutamyl-6-carboxy-L-lysyl-D-alanyl-D-alanine + ADP + phosphate ⇌ UDP-N-acetylmuramoyl-L-alanyl-D-gamma-glutamyl-meso-2,6-diaminoheptanedioate(4-) + ATP + D-alanyl-D-alanine  (intracellular)
   Genes: SmuNN2025_1376 or MetaCyc_GH9C_1433_MONOMER

2. D-alanine:D-alanine ligase (ADP-forming), EC 6.3.2.4
   H(+) + D-alanyl-D-alanine + ADP + phosphate ⇌ 2 D-alanine zwitterion + ATP  (intracellular)
   Genes: SmuNN2025_1379 or MetaCyc_GH9C_1436_MONOMER

3. UDP-N-acetylmuramoyl-L-alanyl-D-glutamyl-L-lysine:alanyl-D-alanine ligase (ADP-forming), EC 6.3.2.10
   H(+) + ADP + UDP-N-acetyl-alpha-D-muramoyl-L-alanyl-gamma-D-glutamyl-L-lysyl-D-alanyl-D-alanine + phosphate ⇌ ATP + D-alanyl-D-alanine + UDP-N-acetylmuramoyl-L-alanyl-D-gamma-glutamyl-L-lysine(3-)  (intracellular)
   Genes: SmuNN2025_1376

4. UDP-N-acetylmuramoyl-L-alanyl-D-glutamate:L-lysine gamma-ligase (ADP-forming), EC 6.3.2.7
   H(+) + ADP + UDP-N-acetylmuramoyl-L-alanyl-D-gamma-glutamyl-L-lysine(3-) + phosphate ⇌ ATP + L-lysinium(1+) + UDP-N-acetylmuramoyl-L-alanyl-D-glutamate(4-)  (intracellular)
   Genes: SmuNN2025_0440 or MetaCyc_GH9C_493_MONOMER

5. UDP-N-acetylmuramoyl-L-alanyl-D-glutamate:(L)-meso-2,6-diaminoheptanedioate gamma-ligase (ADP-forming), EC 6.3.2.13
   H(+) + UDP-N-acetylmuramoyl-L-alanyl-D-gamma-glutamyl-meso-2,6-diaminoheptanedioate(4-) + ADP + phosphate ⇌ ATP + meso-2,6-diaminopimelic acid dizwitterion + UDP-N-acetylmuramoyl-L-alanyl-D-glutamate(4-)  (intracellular)
   Genes: SmuNN2025_0672 or MetaCyc_GH9C_725_MONOMER

6. UDP-N-acetylmuramoyl-L-alanine:D-glutamate ligase(ADP-forming), EC 6.3.2.9
   H(+) + ADP + phosphate + UDP-N-acetylmuramoyl-L-alanyl-D-glutamate(4-) ⇌ UDP-N-acetylmuramoyl-L-alaninate(3-) + ATP + D-glutamate  (intracellular)
   Genes: SmuNN2025_1424 or MetaCyc_GH9C_1481_MONOMER

7. UDP-N-acetylmuramate:L-alanine ligase (ADP-forming), EC 6.3.2.8
   H(+) + UDP-N-acetylmuramoyl-L-alaninate(3-) + ADP + phosphate ⇌ ATP + L-alanine zwitterion + UDP-N-acetyl-alpha-D-muramate  (intracellular)
   Genes: SmuNN2025_0392 or MetaCyc_GH9C_445_MONOMER

8. UDP-N-acetylmuramate:NADP+ oxidoreductase, EC 1.1.1.158
   H(+) + NADH(2-) + UDP-N-acetyl-3-O-(1-carboxylatovinyl)-alpha-D-glucosamine ⇌ UDP-N-acetyl-alpha-D-muramate + NAD(+)  (intracellular)
   Genes: SmuNN2025_1049

9. UDP-N-acetylmuramate:NADP+ oxidoreductase, EC 1.1.1.158
   H(+) + UDP-N-acetyl-3-O-(1-carboxylatovinyl)-alpha-D-glucosamine + NADPH ⇌ NADP(+) + UDP-N-acetyl-alpha-D-muramate  (intracellular)
   Genes: SmuNN2025_1049 or MetaCyc_GH9C_1106_MONOMER

10. undecaprenyl-diphosphate phosphohydrolase, EC 3.6.1.27
   H2O + Undecaprenyl diphosphate ⇌ H(+) + ditrans,octacis-undecaprenyl phosphate + phosphate  (intracellular)
   Genes: SmuNN2025_1713

11. UDPMurAc(oyl-L-Ala-D-gamma-Glu-L-Lys-D-Ala-D-Ala):undecaprenyl-phosphate phospho-N-acetylmuramoyl-pentapeptide-transferase, EC 2.7.8.13
   undecaprenyldiphosphonato-N-acetylmuramoyl-L-alanyl-D-gamma-glutamyl-L-lysyl-D-alanyl-D-alanine + UMP(2-) ⇌ UDP-N-acetyl-alpha-D-muramoyl-L-alanyl-gamma-D-glutamyl-L-lysyl-D-alanyl-D-alanine + ditrans,octacis-undecaprenyl phosphate  (intracellular)
   Genes: SmuNN2025_1512

12. UDP-N-acetylmuramoyl-L-alanyl-gamma-D-glutamyl-meso-2,6-diaminopimeloyl-D-alanyl-D-alanine:undecaprenyl-phosphate phospho-N-acetylmuramoyl-pentapeptide-transferase, EC 2.7.8.13
   UDP-N-acetylmuramoyl-L-alanyl-D-glutamyl-6-carboxy-L-lysyl-D-alanyl-D-alanine + ditrans,octacis-undecaprenyl phosphate ⇌ N-acetylmuramoyl-L-alanyl-D-glutamyl-meso-2,6-diaminopimelyl-D-alanyl-D-alanine-diphosphoundecaprenol + UMP(2-)  (intracellular)
   Genes: SmuNN2025_1512 or MetaCyc_GH9C_1569_MONOMER

13. UDP-N-acetyl-D-glucosamine:undecaprenyl-diphospho-N-acetylmuramoyl-L-alanyl-gamma-D-glutamyl-meso-2,6-diaminopimeloyl-D-alanyl-D-alanine 4-beta-N-acetylglucosaminlytransferase, EC 2.4.1.227
   H(+) + N-acetylmuramoyl-L-alanyl-D-glutamyl-meso-2,6-diaminopimelyl-D-alanyl-D-alanine-diphosphoundecaprenyl-N-acetylglucosamine + UDP ⇌ N-acetylmuramoyl-L-alanyl-D-glutamyl-meso-2,6-diaminopimelyl-D-alanyl-D-alanine-diphosphoundecaprenol + UDP-N-acetyl-alpha-D-glucosamine(2-)  (intracellular)
   Genes: SmuNN2025_1423 or MetaCyc_GH9C_1480_MONOMER

14. Phosphoenolpyruvate:UDP-N-acetyl-D-glucosamine 1-carboxyvinyl-transferase, EC 2.5.1.7
   UDP-N-acetyl-alpha-D-glucosamine(2-) + phosphoenolpyruvate ⇌ UDP-N-acetyl-3-O-(1-carboxylatovinyl)-alpha-D-glucosamine + phosphate  (intracellular)
   Genes: SmuNN2025_0538 or SmuNN2025_0580 or MetaCyc_GH9C_591_MONOMER or MetaCyc_GH9C_633_MONOMER

15. UDP-N-acetyl-D-glucosamine:N-acetyl-alpha-D-muramyl(oyl-L-Ala-gamma-D-Glu-L-Lys-D-Ala-D-Ala)-diphosphoundecaprenol 4-beta-N-acetylglucosaminlytransferase, EC 2.4.1.227
   H(+) + undecaprenyldiphosphonato-N-acetyl-(N-acetylglucosaminyl)muramoyl-L-alanyl-gamma-D-glutamyl-L-lysyl-D-alanyl-D-alanine + UDP ⇌ undecaprenyldiphosphonato-N-acetylmuramoyl-L-alanyl-D-gamma-glutamyl-L-lysyl-D-alanyl-D-alanine + UDP-N-acetyl-alpha-D-glucosamine(2-)  (intracellular)
   Genes: SmuNN2025_1423 or MetaCyc_GH9C_1480_MONOMER

16. ATP:undecaprenol phosphotransferase, EC 2.7.1.66
   H(+) + ADP + ditrans,octacis-undecaprenyl phosphate ⇌ ATP + di-trans,poly-cis-undecaprenol  (intracellular)
   Genes: MetaCyc_GH9C_1773_MONOMER

17. L-alanyl-tRNA:undecaprenyl-diphospho-N-acetylmuramoyl-(N-acetylglucosamine)-L-alanyl-gamma-D-glutamyl-L-lysyl-(L-alanyl)-D-alanyl-D-alanine alanyltransferase, EC 2.3.2.-
   Undecaprenyl-diphospho-N-acetylmuramoyl-(N-acetylglucosamine)-L-alanyl-gamma-D-glutamyl-L-lysyl-(L-alanyl-L-alanyl)-D-alanyl-D-alanine + tRNA(Ala) ⇌ Undecaprenyl-diphospho-N-acetylmuramoyl-(N-acetylglucosamine)-L-alanyl-gamma-D-glutamyl-L-lysyl-(L-alanyl)-D-alanyl-D-alanine + Ala-tRNA(Ala)  (intracellular)
   Genes: SmuNN2025_1281

18. L-alanyl-tRNA:undecaprenyl-diphospho-N-acetylmuramoyl-(N-acetylglucosamine)-L-alanyl-gamma-D-glutamyl-L-lysyl-D-alanyl-D-alanine N6-alanyltransferase, EC 2.3.2.10
   undecaprenyldiphosphonato-N-acetyl-(N-acetylglucosaminyl)muramoyl-L-alanyl-gamma-D-glutamyl-L-lysyl-D-alanyl-D-alanine + Ala-tRNA(Ala) ⇌ Undecaprenyl-diphospho-N-acetylmuramoyl-(N-acetylglucosamine)-L-alanyl-gamma-D-glutamyl-L-lysyl-(L-alanyl)-D-alanyl-D-alanine + tRNA(Ala)  (intracellular)
   Genes: SmuNN2025_1280

Subsystem: Peptidoglycan biosynthesis